adenosine ribonucleotides de novo biosynthesis in Turicimonas muris
Subsystem of YL45 (AGStecher/OMM12-Resource), a genome-scale metabolic model of Turicimonas muris. It holds 5 reactions and 4 genes.

1. ATP:AMP phosphotransferase (rxn00097_c0), EC 2.7.4.3
   H+ + ATP + AMP ⇌ 2 ADP  (cytosol)
   Genes: QQQ96267_1

2. IMP:L-aspartate ligase (GDP-forming) (rxn00838_c0), EC 6.3.4.4
   IMP + GTP + L-Aspartate → Phosphate + 2 H+ + GDP + Adenylosuccinate  (cytosol)
   Genes: QQQ96185_1

3. N6-(1,2-dicarboxyethyl)AMP AMP-lyase (fumarate-forming) (rxn00800_c0), EC 4.3.2.2
   Adenylosuccinate ⇌ AMP + Fumarate  (cytosol)
   Genes: QQQ96307_1

4. 1-(5'-Phosphoribosyl)-5-amino-4-(N-succinocarboxamide)-imidazole AMP-lyase (rxn03136_c0), EC 4.3.2.2
   SAICAR ⇌ H+ + Fumarate + AICAR  (cytosol)
   Genes: QQQ96307_1

5. ATP:dAMP phosphotransferase (rxn01127_c0), EC 2.7.4.3
   H+ + ATP + dAMP ⇌ ADP + dADP  (cytosol)
   Genes: QQQ96267_1 or QQQ97331_1